Gut microbiome atlas model msp_1979: Benzoate degradation
Organism: Lachnospiraceae bacterium UBA3273 (metagenomic species pangenome msp_1979)
7 reactions.
The model file names no subsystems; reactions are grouped by the subsystem or pathway that their identifiers have in BiGG, VMH, KEGG or MetaCyc, so a group may be only a fragment of its pathway.

reaction | equation | compartment | EC | gene rule | PMID
4-hydroxybenzoate,NADH:oxygen oxidoreductase (3-hydroxylating) | NADPH + O2 + H+ + 4-Hydroxybenzoate → H2O + NADP + Protocatechuate | cytosol | 1.14.13.2, 1.14.13.33 | - | -
Protocatechuate:oxygen 3,4-oxidoreductase (decyclizing) | O2 + Protocatechuate → 2 H+ + 3-Carboxy-cis,cis-muconate | cytosol | 1.13.11.3 | - | -
2-Carboxy-2,5-dihydro-5-oxofuran-2-acetate lyase (decyclizing) | 4-Carboxymuconolactone ⇌ H+ + 3-Carboxy-cis,cis-muconate | cytosol | 5.5.1.2 | - | -
(S)-3-Hydroxybutanoyl-CoA:NADP+ oxidoreductase | NADPH + H+ + Acetoacetyl-CoA → NADP + (S)-3-Hydroxybutyryl-CoA | cytosol | 1.1.1.157 | - | -
4-Carboxymuconolactone carboxy-lyase | H+ + 4-Carboxymuconolactone ⇌ CO2 + 3-oxoadipate-enol-lactone | cytosol | 4.1.1.44 | - | -
4-Carboxymethylbut-3-en-4-olide enol-lactonohydrolase | H2O + 3-oxoadipate-enol-lactone → H+ + 3-Oxoadipate | cytosol | 3.1.1.24 | - | -
Succinyl-CoA:3-oxoadipate CoA-transferase | Succinyl-CoA + 3-Oxoadipate ⇌ Succinate + 3-Oxoadipyl-CoA | cytosol | 2.8.3.6 | - | -